Glucosinolate biosynthesis in Cutibacterium acnes SK137
Subsystem of 553199.9 (emmamglass/Bacterial_Pathogens_GENRE_Database), a genome-scale metabolic model of Cutibacterium acnes SK137. It holds 6 reactions and 2 genes.
The model file names no subsystems; reactions are grouped by the subsystem or pathway that their identifiers have in BiGG, VMH, KEGG or MetaCyc, so a group may be only a fragment of its pathway.
Identifiers like pac:PPA1363 are KEGG genes, often of other species, which seem to stand in for this genome's matching genes.

1. 2-(2'-methylthio)ethylmalate hydroxymutase, EC 5.4.4.-
   2-(2'-Methylthio)ethylmalate ⇌ 3-(2'-Methylthio)ethylmalate  (cytosol)
   Genes: pac:PPA1363 or pac:PPA1362

2. 2-(3'-methylthio)heptylmalate hydroxymutase, EC 5.4.4.-
   2-(7'-Methylthio)heptylmalate ⇌ 3-(7'-Methylthio)heptylmalate  (cytosol)
   Genes: pac:PPA1363 or pac:PPA1362

3. 2-(3'-methylthio)butylmalate hydroxymutase, EC 5.4.4.-
   2-(4'-Methylthio)butylmalate ⇌ 3-(4'-Methylthio)butylmalate  (cytosol)
   Genes: pac:PPA1363 or pac:PPA1362

4. 2-(3'-methylthio)pentylmalate hydroxymutase, EC 5.4.4.-
   2-(5'-Methylthio)pentylmalate ⇌ 3-(5'-Methylthio)pentylmalate  (cytosol)
   Genes: pac:PPA1363 or pac:PPA1362

5. 2-(3'-methylthio)hexylmalate hydroxymutase, EC 5.4.4.-
   2-(6'-Methylthio)hexylmalate ⇌ 3-(6'-Methylthio)hexylmalate  (cytosol)
   Genes: pac:PPA1363 or pac:PPA1362

6. 2-(3'-methylthio)propylmalate hydroxymutase, EC 5.4.4.-
   2-(3'-Methylthio)propylmalate ⇌ 3-(3'-Methylthio)propylmalate  (cytosol)
   Genes: pac:PPA1363 or pac:PPA1362

Genes: pac:PPA1363, pac:PPA1362